One subsystem of Path2Models BMID000000141348, a genome-scale metabolic model of Stenotrophomonas maltophilia (strain K279a): 14 reactions and 22 genes.
The model assigns no subsystems; reactions are grouped by the KEGG pathway of their KEGG reaction, so a group may be only a fragment of its pathway. Arrows are two-way because the pipeline did not curate directions.

- H(+) + UDP-N-acetylmuramoyl-L-alanyl-D-glutamyl-6-carboxy-L-lysyl-D-alanyl-D-alanine + ADP + phosphate <=> UDP-N-acetylmuramoyl-L-alanyl-D-gamma-glutamyl-meso-2,6-diaminoheptanedioate(4-) + ATP + D-alanyl-D-alanine in the intracellular. UDP-N-acetylmuramoyl-L-alanyl-D-glutamyl-meso-2,6-diaminoheptanedioate:D-alanyl-D-alanine ligase(ADP-forming) (EC 6.3.2.10, 6.3.2.15), encoded by Smlt0752 or MetaCyc_GJE8_723_MONOMER. KEGG R04617.
- H(+) + D-alanyl-D-alanine + ADP + phosphate <=> 2 D-alanine zwitterion + ATP in the intracellular. D-alanine:D-alanine ligase (ADP-forming) (EC 6.3.2.4), encoded by Smlt0211 or Smlt0757 or MetaCyc_GJE8_200_MONOMER or MetaCyc_GJE8_728_MONOMER. KEGG R01150.
- H(+) + ADP + UDP-N-acetyl-alpha-D-muramoyl-L-alanyl-gamma-D-glutamyl-L-lysyl-D-alanyl-D-alanine + phosphate <=> ATP + D-alanyl-D-alanine + UDP-N-acetylmuramoyl-L-alanyl-D-gamma-glutamyl-L-lysine(3-) in the intracellular. UDP-N-acetylmuramoyl-L-alanyl-D-glutamyl-L-lysine:alanyl-D-alanine ligase (ADP-forming) (EC 6.3.2.10), encoded by Smlt0752. KEGG R04573.
- H(+) + UDP-N-acetylmuramoyl-L-alanyl-D-gamma-glutamyl-meso-2,6-diaminoheptanedioate(4-) + ADP + phosphate <=> ATP + meso-2,6-diaminopimelic acid dizwitterion + UDP-N-acetylmuramoyl-L-alanyl-D-glutamate(4-) in the intracellular. UDP-N-acetylmuramoyl-L-alanyl-D-glutamate:(L)-meso-2,6-diaminoheptanedioate gamma-ligase (ADP-forming) (EC 6.3.2.13), encoded by Smlt0751 or MetaCyc_GJE8_722_MONOMER. KEGG R02788.
- H(+) + ADP + phosphate + UDP-N-acetylmuramoyl-L-alanyl-D-glutamate(4-) <=> UDP-N-acetylmuramoyl-L-alaninate(3-) + ATP + D-glutamate in the intracellular. UDP-N-acetylmuramoyl-L-alanine:D-glutamate ligase(ADP-forming) (EC 6.3.2.9), encoded by Smlt1170 or MetaCyc_GJE8_1144_MONOMER. KEGG R02783.
- H(+) + UDP-N-acetylmuramoyl-L-alaninate(3-) + ADP + phosphate <=> ATP + L-alanine zwitterion + UDP-N-acetyl-alpha-D-muramate in the intracellular. UDP-N-acetylmuramate:L-alanine ligase (ADP-forming) (EC 6.3.2.8), encoded by Smlt0756 or MetaCyc_GJE8_727_MONOMER. KEGG R03193.
- H(+) + NADH(2-) + UDP-N-acetyl-3-O-(1-carboxylatovinyl)-alpha-D-glucosamine <=> UDP-N-acetyl-alpha-D-muramate + NAD(+) in the intracellular. UDP-N-acetylmuramate:NADP+ oxidoreductase (EC 1.1.1.158), encoded by Smlt2127. KEGG R03191.
- H(+) + UDP-N-acetyl-3-O-(1-carboxylatovinyl)-alpha-D-glucosamine + NADPH <=> NADP(+) + UDP-N-acetyl-alpha-D-muramate in the intracellular. UDP-N-acetylmuramate:NADP+ oxidoreductase (EC 1.1.1.158), encoded by Smlt2127 or MetaCyc_GJE8_2069_MONOMER. KEGG R03192.
- H2O + Undecaprenyl diphosphate <=> H(+) + ditrans,octacis-undecaprenyl phosphate + phosphate in the intracellular. undecaprenyl-diphosphate phosphohydrolase (EC 3.6.1.27), encoded by Smlt0150 or MetaCyc_GJE8_140_MONOMER. KEGG R05627.
- undecaprenyldiphosphonato-N-acetylmuramoyl-L-alanyl-D-gamma-glutamyl-L-lysyl-D-alanyl-D-alanine + UMP(2-) <=> UDP-N-acetyl-alpha-D-muramoyl-L-alanyl-gamma-D-glutamyl-L-lysyl-D-alanyl-D-alanine + ditrans,octacis-undecaprenyl phosphate in the intracellular. UDPMurAc(oyl-L-Ala-D-gamma-Glu-L-Lys-D-Ala-D-Ala):undecaprenyl-phosphate phospho-N-acetylmuramoyl-pentapeptide-transferase (EC 2.7.8.13), encoded by Smlt0753. KEGG R05629.
- UDP-N-acetylmuramoyl-L-alanyl-D-glutamyl-6-carboxy-L-lysyl-D-alanyl-D-alanine + ditrans,octacis-undecaprenyl phosphate <=> N-acetylmuramoyl-L-alanyl-D-glutamyl-meso-2,6-diaminopimelyl-D-alanyl-D-alanine-diphosphoundecaprenol + UMP(2-) in the intracellular. UDP-N-acetylmuramoyl-L-alanyl-gamma-D-glutamyl-meso-2,6-diaminopimeloyl-D-alanyl-D-alanine:undecaprenyl-phosphate phospho-N-acetylmuramoyl-pentapeptide-transferase (EC 2.7.8.13), encoded by Smlt0753 or MetaCyc_GJE8_724_MONOMER. KEGG R05630.
- H(+) + N-acetylmuramoyl-L-alanyl-D-glutamyl-meso-2,6-diaminopimelyl-D-alanyl-D-alanine-diphosphoundecaprenyl-N-acetylglucosamine + UDP <=> N-acetylmuramoyl-L-alanyl-D-glutamyl-meso-2,6-diaminopimelyl-D-alanyl-D-alanine-diphosphoundecaprenol + UDP-N-acetyl-alpha-D-glucosamine(2-) in the intracellular. UDP-N-acetyl-D-glucosamine:undecaprenyl-diphospho-N-acetylmuramoyl-L-alanyl-gamma-D-glutamyl-meso-2,6-diaminopimeloyl-D-alanyl-D-alanine 4-beta-N-acetylglucosaminlytransferase (EC 2.4.1.227), encoded by Smlt0755 or MetaCyc_GJE8_726_MONOMER. KEGG R05032, R06174.
- UDP-N-acetyl-alpha-D-glucosamine(2-) + phosphoenolpyruvate <=> UDP-N-acetyl-3-O-(1-carboxylatovinyl)-alpha-D-glucosamine + phosphate in the intracellular. Phosphoenolpyruvate:UDP-N-acetyl-D-glucosamine 1-carboxyvinyl-transferase (EC 2.5.1.7), encoded by Smlt1119 or MetaCyc_GJE8_1094_MONOMER. KEGG R00660.
- H(+) + undecaprenyldiphosphonato-N-acetyl-(N-acetylglucosaminyl)muramoyl-L-alanyl-gamma-D-glutamyl-L-lysyl-D-alanyl-D-alanine + UDP <=> undecaprenyldiphosphonato-N-acetylmuramoyl-L-alanyl-D-gamma-glutamyl-L-lysyl-D-alanyl-D-alanine + UDP-N-acetyl-alpha-D-glucosamine(2-) in the intracellular. UDP-N-acetyl-D-glucosamine:N-acetyl-alpha-D-muramyl(oyl-L-Ala-gamma-D-Glu-L-Lys-D-Ala-D-Ala)-diphosphoundecaprenol 4-beta-N-acetylglucosaminlytransferase (EC 2.4.1.227), encoded by Smlt0755 or MetaCyc_GJE8_726_MONOMER. KEGG R05662, R06173.

Genes: Smlt0752, MetaCyc_GJE8_723_MONOMER, Smlt0751, MetaCyc_GJE8_722_MONOMER, Smlt0756, MetaCyc_GJE8_727_MONOMER, Smlt1170, MetaCyc_GJE8_1144_MONOMER, Smlt0211, Smlt0757, MetaCyc_GJE8_200_MONOMER, MetaCyc_GJE8_728_MONOMER, Smlt1119, MetaCyc_GJE8_1094_MONOMER, Smlt2127, MetaCyc_GJE8_2069_MONOMER, Smlt0150, MetaCyc_GJE8_140_MONOMER, Smlt0755, MetaCyc_GJE8_726_MONOMER, Smlt0753, MetaCyc_GJE8_724_MONOMER

Subsystem: Peptidoglycan biosynthesis